B_fragilis_HM_710 (behzadk/ParaGEM): Glycolysis / Gluconeogenesis
Organism: an organism or community that the file does not name
19 reactions and 27 genes.
The model file names no subsystems; reactions are grouped by the subsystem or pathway that their identifiers have in BiGG, VMH, KEGG or MetaCyc, so a group may be only a fragment of its pathway.

reaction | equation | compartment | EC | gene rule | PMID
Alcohol dehydrogenase (ethanol, NADP) | Ethanol + NADP+ <=> Acetaldehyde + H+ + NADPH | cytosol | 1.1.1.1, 1.1.1.184, 1.1.1.2 | EIY98431_1 | -
Enolase | D-Glycerate 2-phosphate <=> H2O + Phosphoenolpyruvate | cytosol | 4.2.1.11 | EIY99898_1 | -
Pyruvate kinase | ADP + H+ + Phosphoenolpyruvate => ATP + Pyruvate | cytosol | 2.7.1.40 | EIY90066_1 or EIZ00140_1 | -
Glycine-cleavage complex | NAD+ + Dihydrolipolprotein => H+ + NADH + Lipoylprotein | cytosol | 1.8.1.4 | EIZ00809_1 | -
Phosphoglycerate mutase | D-Glycerate 2-phosphate <=> 3-Phospho-D-glycerate | cytosol | 5.4.2.12 | EIY91063_1 or EIY99332_1 or EIY99919_1 or EIZ00198_1 | -
Phosphoglycerate kinase | 3-Phospho-D-glycerate + ATP <=> 3-Phospho-D-glyceroyl phosphate + ADP | cytosol | 2.7.2.3 | EIY91080_1 | -
Glyceraldehyde-3-phosphate dehydrogenase | Glyceraldehyde 3-phosphate + NAD+ + Phosphate <=> 3-Phospho-D-glyceroyl phosphate + H+ + NADH | cytosol | 1.2.1.59 | EIY99674_1 | - Closed in the default model.
Fructose 6-phosphate aldolase | D-Fructose 6-phosphate <=> Dihydroxyacetone + Glyceraldehyde 3-phosphate | cytosol | 4.1.2 | - | -
Fructose-bisphosphate aldolase | D-Fructose 1,6-bisphosphate <=> Dihydroxyacetone phosphate + Glyceraldehyde 3-phosphate | cytosol | 4.1.2.13 | EIY91062_1 or EIY91110_1 | -
Triose-phosphate isomerase | Dihydroxyacetone phosphate <=> Glyceraldehyde 3-phosphate | cytosol | 5.3.1.1 | EIY91080_1 or EIY92764_1 | -
Fructose-bisphosphatase | D-Fructose 1,6-bisphosphate + H2O => D-Fructose 6-phosphate + Phosphate | cytosol | 3.1.3.11 | EIY97984_1 | -
Phosphofructokinase | ATP + D-Fructose 6-phosphate => ADP + D-Fructose 1,6-bisphosphate + H+ | cytosol | 2.7.1.11 | EIY94212_1 or EIZ00138_1 | -
Phosphofructokinase (ppi-dependent | D-Fructose 6-phosphate + Diphosphate => D-Fructose 1,6-bisphosphate + H+ + Phosphate | cytosol | 2.7.1.90 | EIY90906_1 | -
Glucose-6-phosphate isomerase | D-Glucose 6-phosphate <=> D-Fructose 6-phosphate | cytosol | 5.3.1.9 | EIY93032_1 | -
Glucose-6-phosphate phosphatase | D-Glucose 6-phosphate + H2O => D-Glucose + Phosphate | cytosol | 3.1.3.9 | EIY98454_1 or EIZ00116_1 | -
Hexokinase (D-glucose:ATP) | ATP + D-Glucose => ADP + D-Glucose 6-phosphate + H+ | cytosol | 2.7.1.2 | EIY96807_1 or EIY99284_1 | -
Glycogen phosphorylase | Glycogen + Phosphate => D-Glucose 1-phosphate | cytosol | - | EIY94739_1 or EIY99703_1 | -
Glucose-1-phosphate adenylyltransferase | ATP + D-Glucose 1-phosphate + H+ => ADPglucose + Diphosphate | cytosol | 2.7.7.27 | - | -
Glycogen synthase (ADPGlc) | ADPglucose => ADP + Glycogen + H+ | cytosol | 2.4.1.21 | EIY97731_1 or EIY99708_1 | -

Genes: EIY98431_1, EIY99898_1, EIY91062_1, EIY91110_1, EIY97984_1, EIY98454_1, EIZ00116_1, EIY99674_1, EIZ00809_1, EIY94739_1, EIY99703_1, EIY97731_1, EIY99708_1, EIY96807_1, EIY99284_1, EIY94212_1, EIZ00138_1, EIY90906_1, EIY93032_1, EIY91080_1, EIY91063_1, EIY99332_1, EIY99919_1, EIZ00198_1, EIY90066_1, EIZ00140_1, EIY92764_1